Metabolic pathways - Nocardia yamanashiensis (part 6 of 10)
KEGG pathway nya01100
Organism: Nocardia yamanashiensis (Prokaryotes > Bacteria > Actinomycetota > Nocardia)
Genes are placed on KEGG's reference pathway by orthology. The organism may not use every step.

Semi-phosphorylative Entner-Doudoroff pathway, gluconate => glycerate-3P (module M00308, partly present):
1. D-Gluconic acid <=> 2-Dehydro-3-deoxy-D-gluconate. Reaction R01538. No gene is listed for this step.
2. 2-Dehydro-3-deoxy-D-gluconate <=> 2-Dehydro-3-deoxy-6-phospho-D-gluconate. ATP + 2-Dehydro-3-deoxy-D-gluconate <=> ADP + 2-Dehydro-3-deoxy-6-phospho-D-gluconate (R01541, EC 2.7.1.45). Catalysed by 2-dehydro-3-deoxygluconokinase: LTV02_35655.
3. 2-Dehydro-3-deoxy-6-phospho-D-gluconate <=> D-Glyceraldehyde 3-phosphate + Pyruvate (R05605, EC 4.1.2.14). Catalysed by 2-dehydro-3-deoxyphosphogluconate aldolase / (4S)-4-hydroxy-2-oxoglutarate aldolase: LTV02_35670.
4. D-Glyceraldehyde 3-phosphate <=> 3-Phospho-D-glyceroyl phosphate. Reaction R01061 (gap, LTV02_17795), as in step 3 of module M00165.
5. 3-Phospho-D-glyceroyl phosphate <=> 3-Phospho-D-glycerate. Reaction R01512 (LTV02_06950), as in step 2 of module M00165.

Molybdenum cofactor biosynthesis, GTP => molybdenum cofactor (module M00880, partly present):
1. GTP <=> (8S)-3',8-Cyclo-7,8-dihydroguanosine 5'-triphosphate. GTP + S-Adenosyl-L-methionine + Reduced acceptor <=> (8S)-3',8-Cyclo-7,8-dihydroguanosine 5'-triphosphate + 5'-Deoxyadenosine + L-Methionine + Acceptor (R09394, EC 4.1.99.22). Catalysed by GTP 3',8-cyclase: moaA (LTV02_39030).
2. (8S)-3',8-Cyclo-7,8-dihydroguanosine 5'-triphosphate <=> Precursor Z. (8S)-3',8-Cyclo-7,8-dihydroguanosine 5'-triphosphate + H2O <=> Precursor Z + Diphosphate (R11372, EC 4.6.1.17). Catalysed by cyclic pyranopterin monophosphate synthase: moaCB (LTV02_39020).
3. Precursor Z <=> Molybdopterin. Precursor Z + 2 Thiocarboxy-[sulfur-carrier protein] <=> Molybdopterin + 2 Sulfur-carrier protein (R09395, EC 2.8.1.12). Catalysed by molybdopterin synthase catalytic subunit: LTV02_39015.
4. Molybdopterin <=> Adenylated molybdopterin. Reaction R09726. No gene is listed for this step.
5. Adenylated molybdopterin <=> Molybdoenzyme molybdenum cofactor. Adenylated molybdopterin + Molybdate <=> Molybdoenzyme molybdenum cofactor + AMP + H2O (R09735, EC 2.10.1.1). Catalysed by molybdopterin molybdotransferase: LTV02_23140, LTV02_39025.

Betaine degradation, bacteria, betaine => pyruvate (module M00975, partly present):
1. Betaine <=> N,N-Dimethylglycine. Reaction R13016. No gene is listed for this step.
2. N,N-Dimethylglycine <=> Sarcosine. N,N-Dimethylglycine + Tetrahydrofolate + Oxygen <=> Sarcosine + 5,10-Methylenetetrahydrofolate + Hydrogen peroxide (R01564, EC 1.5.3.10). Catalysed by dimethylglycine oxidase: LTV02_18390.
3. Sarcosine <=> Glycine. Sarcosine + H2O + Oxygen <=> Glycine + Formaldehyde + Hydrogen peroxide (R00610, EC 1.5.3.1). Catalysed by sarcosine oxidase: solA (LTV02_18385).
4. Glycine <=> L-Serine. 5,10-Methylenetetrahydrofolate + Glycine + H2O <=> Tetrahydrofolate + L-Serine (R00945, EC 2.1.2.1). Catalysed by glycine hydroxymethyltransferase: LTV02_21700.
5. L-Serine <=> Pyruvate. L-Serine <=> Pyruvate + Ammonia (R00220, EC 4.3.1.19). Catalysed by threonine dehydratase: LTV02_04680, ilvA (LTV02_34850), ilvA (LTV02_35870), LTV02_37975.

Ergothioneine biosynthesis, bacteria, histidine => ergothioneine (module M01062, partly present):
1. L-Glutamate + L-Cysteine <=> gamma-L-Glutamyl-L-cysteine. ATP + L-Glutamate + L-Cysteine <=> ADP + Orthophosphate + gamma-L-Glutamyl-L-cysteine (R00894, EC 6.3.2.2). Catalysed by glutamate---cysteine ligase: egtA (LTV02_22550); glutamate---cysteine ligase / carboxylate-amine ligase: LTV02_08060, LTV02_15450, LTV02_33685.
2. New starting compound: L-Histidine <=> Hercynine. L-Histidine + 3 S-Adenosyl-L-methionine + H+ <=> Hercynine + 3 S-Adenosyl-L-homocysteine (R01169, EC 2.1.1.44). Catalysed by L-histidine Nalpha-methyltransferase: egtD (LTV02_22535).
3. gamma-L-Glutamyl-L-cysteine + Hercynine <=> gamma-L-Glutamyl-S-(hercyn-2-yl)-L-cysteine S-oxide. Hercynine + gamma-L-Glutamyl-L-cysteine + Oxygen <=> gamma-L-Glutamyl-S-(hercyn-2-yl)-L-cysteine S-oxide + H2O (R11013, EC 1.14.99.50). Catalysed by gamma-glutamyl hercynylcysteine S-oxide synthase: egtB (LTV02_22545).
4. gamma-L-Glutamyl-S-(hercyn-2-yl)-L-cysteine S-oxide <=> S-(Hercyn-2-yl)-L-cysteine S-oxide. gamma-L-Glutamyl-S-(hercyn-2-yl)-L-cysteine S-oxide + H2O <=> S-(Hercyn-2-yl)-L-cysteine S-oxide + L-Glutamate (R11021, EC 3.5.1.118). Catalysed by gamma-glutamyl hercynylcysteine S-oxide hydrolase: LTV02_22540.
5. S-(Hercyn-2-yl)-L-cysteine S-oxide <=> Ergothioneine. Reaction R11023. No gene is listed for this step.

Phenylalanine biosynthesis, chorismate => phenylpyruvate => phenylalanine (module M00024, partly present):
1. Chorismate <=> Prephenate (R01715, EC 5.4.99.5). Catalysed by chorismate mutase: LTV02_23360.
2. Prephenate <=> Phenylpyruvate. Prephenate <=> Phenylpyruvate + H2O + CO2 (R01373, EC 4.2.1.51). Catalysed by prephenate dehydratase: pheA (LTV02_31100).
3. Phenylpyruvate <=> L-Phenylalanine. L-Phenylalanine + 2-Oxoglutarate <=> Phenylpyruvate + L-Glutamate (R00694, EC 2.6.1.1, 2.6.1.9). Catalysed by aspartate aminotransferase: LTV02_36710; histidinol-phosphate aminotransferase: LTV02_17080, cobC, hisC, LTV02_32545, LTV02_35040.

C1-unit interconversion, prokaryotes (module M00140, partly present):
1. Tetrahydrofolate <=> 5,10-Methylenetetrahydrofolate. Reaction R00945 (LTV02_21700), as in step 4 of module M00975.
2. 5,10-Methylenetetrahydrofolate <=> 5,10-Methenyltetrahydrofolate. 5,10-Methylenetetrahydrofolate + NADP+ <=> 5,10-Methenyltetrahydrofolate + NADPH (R01220, EC 1.5.1.5). Catalysed by methylenetetrahydrofolate dehydrogenase (NADP+) / methenyltetrahydrofolate cyclohydrolase: LTV02_13885.
3. 5,10-Methenyltetrahydrofolate <=> 10-Formyltetrahydrofolate. 5,10-Methenyltetrahydrofolate + H2O <=> 10-Formyltetrahydrofolate + H+ (R01655, EC 3.5.4.9). Catalysed by methylenetetrahydrofolate dehydrogenase (NADP+) / methenyltetrahydrofolate cyclohydrolase: LTV02_13885; methenyltetrahydrofolate cyclohydrolase: LTV02_13875.
4. 10-Formyltetrahydrofolate <=> Tetrahydrofolate. Reaction R00943. No gene is listed for this step.

Isoleucine biosynthesis, pyruvate => 2-oxobutanoate (module M00535, partly present):
1. Pyruvate <=> (R)-2-Methylmalate. Reaction R07399. No gene is listed for this step.
2. (R)-2-Methylmalate <=> 2-Methylmaleate. (R)-2-Methylmalate <=> 2-Methylmaleate + H2O (R03896, EC 4.2.1.35). Catalysed by 3-isopropylmalate/(R)-2-methylmalate dehydratase large subunit: leuC; 3-isopropylmalate/(R)-2-methylmalate dehydratase small subunit: leuD.
3. 2-Methylmaleate <=> D-erythro-3-Methylmalate. 2-Methylmaleate + H2O <=> D-erythro-3-Methylmalate (R03898, EC 4.2.1.35). Catalysed by 3-isopropylmalate/(R)-2-methylmalate dehydratase large subunit: leuC; 3-isopropylmalate/(R)-2-methylmalate dehydratase small subunit: leuD.
4. D-erythro-3-Methylmalate <=> 2-Oxobutanoate. 2-Oxobutanoate + CO2 + NADH + H+ <=> D-erythro-3-Methylmalate + NAD+ (R00994, EC 1.1.1.85). Catalysed by 3-isopropylmalate dehydrogenase: LTV02_00920, LTV02_35325.

Proline metabolism (module M00972, partly present):
1. L-Ornithine <=> L-Glutamate 5-semialdehyde. Reaction R00667. No gene is listed for this step.
2. L-Glutamate 5-semialdehyde <=> (S)-1-Pyrroline-5-carboxylate. L-Glutamate 5-semialdehyde <=> (S)-1-Pyrroline-5-carboxylate + H2O (R03314). Non-enzymatic.
3. (S)-1-Pyrroline-5-carboxylate <=> L-Proline. L-Proline + NAD+ <=> (S)-1-Pyrroline-5-carboxylate + NADH + H+ (R01248, EC 1.5.1.2). Catalysed by pyrroline-5-carboxylate reductase: proC (LTV02_24665). Alternatively: L-Proline + NADP+ <=> (S)-1-Pyrroline-5-carboxylate + NADPH + H+ (R01251, EC 1.5.1.2). Catalysed by pyrroline-5-carboxylate reductase: proC.
4. L-Proline <=> (S)-1-Pyrroline-5-carboxylate. Reaction R01253 (LTV02_11020, LTV02_21335), as in step 1 of module M00970.

Guanine ribonucleotide degradation, GMP => Urate (module M00959, partly present):
1. GMP <=> Guanosine. GMP + H2O <=> Guanosine + Orthophosphate (R01227, EC 3.1.3.5). Catalysed by 5'-nucleotidase: LTV02_16385; 5'-nucleotidase: LTV02_33365.
2. Guanosine <=> Guanine. Guanosine + Orthophosphate <=> Guanine + alpha-D-Ribose 1-phosphate (R02147, EC 2.4.2.1). Catalysed by purine-nucleoside phosphorylase: LTV02_25970; purine-nucleoside/S-methyl-5'-thioadenosine phosphorylase / adenosine deaminase: pgeF; purine/pyrimidine-nucleoside phosphorylase: LTV02_06135.
3. Guanine <=> Xanthine. Reaction R01676. No gene is listed for this step.
4. Xanthine <=> Urate. Reaction R02103 (LTV02_02190, LTV02_02195, LTV02_12200, xdhB, LTV02_02200), as in step 1 of module M00546.

Thiamine salvage pathway, HMP/HET => TMP (module M00899, partly present):
1. 5-(2-Hydroxyethyl)-4-methylthiazole <=> 4-Methyl-5-(2-phosphooxyethyl)thiazole. Reaction R04448. No gene is listed for this step.
2. New starting compound: 4-Amino-5-hydroxymethyl-2-methylpyrimidine <=> 4-Amino-2-methyl-5-(phosphooxymethyl)pyrimidine. ATP + 4-Amino-5-hydroxymethyl-2-methylpyrimidine <=> ADP + 4-Amino-2-methyl-5-(phosphooxymethyl)pyrimidine (R03471, EC 2.7.1.49). Catalysed by hydroxymethylpyrimidine/phosphomethylpyrimidine kinase: thiD.
3. 4-Amino-2-methyl-5-(phosphooxymethyl)pyrimidine <=> 4-Amino-5-hydroxymethyl-2-methylpyrimidine diphosphate. Reaction R04509 (thiD), as in step 7 of module M00895.
4. 4-Amino-5-hydroxymethyl-2-methylpyrimidine diphosphate + 4-Methyl-5-(2-phosphooxyethyl)thiazole <=> Thiamin monophosphate. 4-Amino-5-hydroxymethyl-2-methylpyrimidine diphosphate + 4-Methyl-5-(2-phosphooxyethyl)thiazole <=> Diphosphate + Thiamin monophosphate (R03223, EC 2.5.1.3). Catalysed by thiamine-phosphate pyrophosphorylase: thiE.

Polyamine biosynthesis, arginine => agmatine => putrescine => spermidine (module M00133, partly present):
1. L-Arginine <=> Agmatine. L-Arginine <=> Agmatine + CO2 (R00566, EC 4.1.1.19). Catalysed by arginine decarboxylase: LTV02_12650.
2. Agmatine <=> Putrescine. Reaction R01157. No gene is listed for this step.
3. New starting compound: S-Adenosyl-L-methionine <=> S-Adenosylmethioninamine. Reaction R00178. No gene is listed for this step.
4. S-Adenosylmethioninamine + Putrescine <=> Spermidine. S-Adenosylmethioninamine + Putrescine <=> 5'-Methylthioadenosine + Spermidine (R01920, EC 2.5.1.16). Catalysed by spermidine synthase: speD (LTV02_03585).

Phosphatidylethanolamine (PE) biosynthesis, PA => PS => PE (module M00093, partly present):
1. Phosphatidate <=> CDP-diacylglycerol. CTP + Phosphatidate <=> Diphosphate + CDP-diacylglycerol (R01799, EC 2.7.7.41). Catalysed by phosphatidate cytidylyltransferase: LTV02_01620.
2. CDP-diacylglycerol <=> Phosphatidylserine. Reaction R01800. No gene is listed for this step.
3. Phosphatidylserine <=> Phosphatidylethanolamine. Phosphatidylserine <=> Phosphatidylethanolamine + CO2 (R02055, EC 4.1.1.65). Catalysed by phosphatidylserine decarboxylase: LTV02_33710.

Glycogen degradation, glycogen => glucose-6P (module M00855, partly present):
1. Starch <=> D-Glucose 1-phosphate. Starch + Orthophosphate <=> Amylose + D-Glucose 1-phosphate (R02111, EC 2.4.1.1). Catalysed by glycogen phosphorylase: glgP (LTV02_36150).
2. D-Glucose 1-phosphate <=> D-Glucose 6-phosphate (R08639, EC 5.4.2.2). Catalysed by phosphoglucomutase: pgm.

Zeaxanthin biosynthesis, lycopene => beta-carotene => zeaxanthin (module M01045, partly present):
1. Lycopene <=> gamma-Carotene (R05341, EC 5.5.1.19). Catalysed by lycopene beta-cyclase: LTV02_07950, LTV02_27420.
2. gamma-Carotene <=> beta-Carotene (R03824, EC 5.5.1.19). Catalysed by lycopene beta-cyclase: LTV02_07950, LTV02_27420.
3. beta-Carotene => beta-Cryptoxanthin. Reaction R07558. No gene is listed for this step.
4. beta-Cryptoxanthin => Zeaxanthin. Reaction R07559. No gene is listed for this step.

Further reactions:
Obtusifoliol <=> 4alpha-Methyl-5alpha-ergosta-8,14,24(28)-trien-3beta-ol. Obtusifoliol + 3 [Reduced NADPH---hemoprotein reductase] + 3 Oxygen <=> 4alpha-Methyl-5alpha-ergosta-8,14,24(28)-trien-3beta-ol + Formate + 3 [Oxidized NADPH---hemoprotein reductase] + 4 H2O (R05731, EC 1.14.14.154). Catalysed by sterol 14alpha-demethylase: LTV02_29840.
3-Oxopropanoate <=> 3-Hydroxypropanoate. 3-Hydroxypropanoate + NADP+ <=> 3-Oxopropanoate + NADPH + H+ (R09289, EC 1.1.1.-). Catalysed by 3-hydroxypropanoate dehydrogenase: LTV02_09670.
3-Hydroxypropionyl-CoA <=> Propenoyl-CoA. 3-Hydroxypropionyl-CoA <=> Propenoyl-CoA + H2O (R03045, EC 4.2.1.17). Catalysed by enoyl-CoA hydratase: LTV02_00115, LTV02_04645, LTV02_25515; 3-hydroxyacyl-CoA dehydrogenase / enoyl-CoA hydratase / 3-hydroxybutyryl-CoA epimerase: LTV02_30160, LTV02_37545.
Propenoyl-CoA <=> Propanoyl-CoA. Propanoyl-CoA + NADP+ <=> Propenoyl-CoA + NADPH + H+ (R00919, EC 1.3.1.-). Catalysed by acrylyl-CoA reductase (NADPH): LTV02_31885.
Lanosterol <=> 4,4-Dimethyl-5alpha-cholesta-8,14,24-trien-3beta-ol. Lanosterol + 3 [Reduced NADPH---hemoprotein reductase] + 3 Oxygen <=> 4,4-Dimethyl-5alpha-cholesta-8,14,24-trien-3beta-ol + Formate + 3 [Oxidized NADPH---hemoprotein reductase] + 4 H2O (R05640, EC 1.14.14.154). Catalysed by sterol 14alpha-demethylase: LTV02_29840.
2-Hydroxymuconate <=> gamma-Oxalocrotonate (R03966, EC 5.3.2.6). Catalysed by 4-oxalocrotonate tautomerase: LTV02_04220.
2-Hydroxy-5-methyl-cis,cis-muconate <=> 2-Oxo-5-methyl-cis-muconate (R05389, EC 5.3.2.6). Catalysed by 4-oxalocrotonate tautomerase: LTV02_04220.
OPC8-CoA <=> trans-2-Enoyl-OPC8-CoA. OPC8-CoA + FAD <=> trans-2-Enoyl-OPC8-CoA + FADH2 (R07888, EC 1.3.3.6). Catalysed by acyl-CoA oxidase: LTV02_08245, LTV02_14385.
3-Oxo-OPC8-CoA <=> OPC6-CoA. OPC6-CoA + Acetyl-CoA <=> CoA + 3-Oxo-OPC8-CoA (R07891, EC 2.3.1.16). Catalysed by acetyl-CoA acyltransferase: LTV02_10525, LTV02_20180, LTV02_20575, LTV02_26210, LTV02_32420.
OPC6-CoA <=> trans-2-Enoyl-OPC6-CoA. OPC6-CoA + FAD <=> trans-2-Enoyl-OPC6-CoA + FADH2 (R07892, EC 1.3.3.6). Catalysed by acyl-CoA oxidase: LTV02_08245, LTV02_14385.
3-Oxo-OPC6-CoA <=> OPC4-CoA. OPC4-CoA + Acetyl-CoA <=> CoA + 3-Oxo-OPC6-CoA (R07895, EC 2.3.1.16). Catalysed by acetyl-CoA acyltransferase: LTV02_10525, LTV02_20180, LTV02_20575, LTV02_26210, LTV02_32420.
OPC4-CoA <=> trans-2-Enoyl-OPC4-CoA. OPC4-CoA + FAD <=> trans-2-Enoyl-OPC4-CoA + FADH2 (R07896, EC 1.3.3.6). Catalysed by acyl-CoA oxidase: LTV02_08245, LTV02_14385.
3-Oxo-OPC4-CoA <=> (+)-7-Isojasmonic acid CoA. (+)-7-Isojasmonic acid CoA + Acetyl-CoA <=> CoA + 3-Oxo-OPC4-CoA (R07899, EC 2.3.1.16). Catalysed by acetyl-CoA acyltransferase: LTV02_10525, LTV02_20180, LTV02_20575, LTV02_26210, LTV02_32420.
(2S)-Ethylmalonyl-CoA <=> (2R)-Ethylmalonyl-CoA (R09979, EC 5.1.99.1). Catalysed by methylmalonyl-CoA/ethylmalonyl-CoA epimerase: mce.
2-Oxoglutarate <=> L-Glutamate. L-Glutamate + NADP+ + H2O <=> 2-Oxoglutarate + Ammonia + NADPH + H+ (R00248, EC 1.4.1.13). Catalysed by glutamate synthase (NADPH) large chain: gltB (LTV02_31320); glutamate synthase (NADPH) small chain: LTV02_31315.
5'-Methylthioadenosine <=> S-Methyl-5-thio-D-ribose 1-phosphate. 5'-Methylthioadenosine + Orthophosphate <=> Adenine + S-Methyl-5-thio-D-ribose 1-phosphate (R01402, EC 2.4.2.28). Catalysed by 5'-methylthioadenosine phosphorylase: LTV02_26665; purine-nucleoside/S-methyl-5'-thioadenosine phosphorylase / adenosine deaminase: pgeF.
S-Methyl-5-thio-D-ribose 1-phosphate <=> S-Methyl-5-thio-D-ribulose 1-phosphate (R04420, EC 5.3.1.23). Catalysed by methylthioribose-1-phosphate isomerase: mtnA (LTV02_10645).
2,3-Diketo-5-methylthiopentyl-1-phosphate <=> 1,2-Dihydroxy-5-(methylthio)pent-1-en-3-one. 2,3-Diketo-5-methylthiopentyl-1-phosphate + H2O <=> 1,2-Dihydroxy-5-(methylthio)pent-1-en-3-one + Orthophosphate (R07395, EC 3.1.3.77). Catalysed by enolase-phosphatase E1: mtnC (LTV02_10655).
1,2-Dihydroxy-5-(methylthio)pent-1-en-3-one <=> 4-Methylthio-2-oxobutanoic acid. 1,2-Dihydroxy-5-(methylthio)pent-1-en-3-one + Oxygen <=> 4-Methylthio-2-oxobutanoic acid + Formate (R07364, EC 1.13.11.54). Catalysed by 1,2-dihydroxy-3-keto-5-methylthiopentene dioxygenase: LTV02_10650.
Cobalt-sirohydrochlorin <=> Cobalt-factor III. Cobalt-sirohydrochlorin + S-Adenosyl-L-methionine <=> Cobalt-factor III + S-Adenosyl-L-homocysteine (R05808, EC 2.1.1.151). Catalysed by precorrin-2 C20-methyltransferase / precorrin-3B C17-methyltransferase: LTV02_13095.
Cobalt-precorrin 4 <=> Cobalt-precorrin 5A. Cobalt-precorrin 4 + S-Adenosyl-L-methionine <=> Cobalt-precorrin 5A + S-Adenosyl-L-homocysteine (R05810, EC 2.1.1.271). Catalysed by precorrin-4/cobalt-precorrin-4 C11-methyltransferase: cobM.
Cobalt-precorrin 6 <=> Cobalt-dihydro-precorrin 6. Cobalt-precorrin 6 + NADH + H+ <=> Cobalt-dihydro-precorrin 6 + NAD+ (R05812, EC 1.3.1.106). Catalysed by precorrin-6A/cobalt-precorrin-6A reductase: LTV02_13105.
Cobalt-dihydro-precorrin 6 <=> Cobalt-precorrin 7. Cobalt-dihydro-precorrin 6 + S-Adenosyl-L-methionine <=> Cobalt-precorrin 7 + S-Adenosyl-L-homocysteine + CO2 (R07774, EC 2.1.1.196). Catalysed by precorrin-6B C5,15-methyltransferase / cobalt-precorrin-6B C5,C15-methyltransferase: cbiE.
Cobalt-precorrin 7 <=> Cobalt-precorrin 8. Cobalt-precorrin 7 + S-Adenosyl-L-methionine <=> Cobalt-precorrin 8 + S-Adenosyl-L-homocysteine (R07775, EC 2.1.1.289). Catalysed by precorrin-6B C5,15-methyltransferase / cobalt-precorrin-6B C5,C15-methyltransferase: cbiE.
Cobalt-precorrin 8 <=> Cobyrinate (R05814, EC 5.4.99.60). Catalysed by precorrin-8X/cobalt-precorrin-8 methylmutase: LTV02_13090.
Cobyrinate <=> Cob(II)yrinate a,c diamide. Cobyrinate + 2 L-Glutamine + 2 ATP + 2 H2O <=> Cob(II)yrinate a,c diamide + 2 L-Glutamate + 2 ADP + 2 Orthophosphate (R05815, EC 6.3.5.11). Catalysed by cobyrinic acid a,c-diamide synthase: LTV02_01875.
Dolichyl phosphate D-mannose + [Protein]-L-serine <=> (Man)1 (Ser/Thr)1. Dolichyl phosphate D-mannose + [Protein]-L-serine <=> Dolichyl phosphate + G13027 (R07620, EC 2.4.1.109). Catalysed by dolichyl-phosphate-mannose-protein mannosyltransferase: LTV02_22830.
5-Aminopentanoate <=> 5-Oxopentanoate. 5-Aminopentanoate + 2-Oxoglutarate <=> 5-Oxopentanoate + L-Glutamate (R02274, EC 2.6.1.48). Catalysed by 4-aminobutyrate aminotransferase / (S)-3-amino-2-methylpropionate transaminase / 5-aminovalerate transaminase: gabT.
5-Oxopentanoate <=> Glutarate. 5-Oxopentanoate + NAD+ + H2O <=> Glutarate + NADH + H+ (R02401, EC 1.2.1.20). Catalysed by succinate-semialdehyde dehydrogenase / glutarate-semialdehyde dehydrogenase: LTV02_10730, LTV02_13910, LTV02_16930, LTV02_23365, LTV02_29730.
(S)-2-Hydroxyglutarate <=> 2-Oxoglutarate. (S)-2-Hydroxyglutarate + Quinone <=> 2-Oxoglutarate + Hydroquinone (R12217, EC 1.1.5.13). Catalysed by (S)-2-hydroxyglutarate dehydrogenase: lhgO (LTV02_31780).
Glutaryl-CoA <=> Crotonoyl-CoA. Glutaryl-CoA + Electron-transferring flavoprotein <=> Crotonoyl-CoA + Reduced electron-transferring flavoprotein + CO2 (R02488, EC 1.3.8.6). Catalysed by glutaryl-CoA dehydrogenase: LTV02_21910.
L-2-Aminoadipate 6-semialdehyde <=> L-2-Aminoadipate (R13037). Catalysed by L-aminoadipate-semialdehyde dehydrogenase: LTV02_25880.
L-2-Aminoadipate <=> 2-Oxoadipate. L-2-Aminoadipate + 2-Oxoglutarate <=> 2-Oxoadipate + L-Glutamate (R01939, EC 2.6.1.39). Catalysed by 2-aminoadipate transaminase: LTV02_25925.
D-Glycerate <=> 2-Phospho-D-glycerate. D-Glycerate + ATP <=> 2-Phospho-D-glycerate + ADP (R08572, EC 2.7.1.165). Catalysed by glycerate 2-kinase: LTV02_05145, LTV02_32605.
D-Ribulose 1,5-bisphosphate <=> 2-Phosphoglycolate + 3-Phospho-D-glycerate. D-Ribulose 1,5-bisphosphate + Oxygen <=> 3-Phospho-D-glycerate + 2-Phosphoglycolate (R03140, EC 4.1.1.39). Catalysed by ribulose-bisphosphate carboxylase large chain: LTV02_10490; ribulose-bisphosphate carboxylase small chain: LTV02_10495.
2-Phosphoglycolate <=> Glycolate. 2-Phosphoglycolate + H2O <=> Glycolate + Orthophosphate (R01334, EC 3.1.3.18). Catalysed by phosphoglycolate phosphatase: LTV02_25250.
Glycolate + Oxygen <=> Glyoxylate + Hydrogen peroxide (R00475, EC 1.1.3.15). Catalysed by glycolate dehydrogenase FAD-linked subunit: LTV02_25735.
Glyoxylate + L-Glutamate <=> 2-Oxoglutarate + Glycine. Glycine + 2-Oxoglutarate <=> Glyoxylate + L-Glutamate (R00372, EC 2.6.1.-). Catalysed by 2-aminoadipate transaminase: LTV02_25925.
Glyoxylate <=> Glycine. L-Alanine + Glyoxylate <=> Pyruvate + Glycine (R00369, EC 2.6.1.-). Catalysed by 2-aminoadipate transaminase: LTV02_25925.
4-Hydroxy-2,2'-bipyrrole-5-methanol <=> 4-Hydroxy-2,2'-bipyrrole-5-carbaldehyde. 4-Hydroxy-2,2'-bipyrrole-5-methanol + NADP+ <=> 4-Hydroxy-2,2'-bipyrrole-5-carbaldehyde + NADPH + H+ (R11668). Catalysed by 4-hydroxy-2,2'-bipyrrole-5-methanol dehydrogenase: LTV02_12835.
4-Hydroxy-2,2'-bipyrrole-5-methanol <=> 4-Hydroxy-2,2'-bipyrrole-5-carbaldehyde. 4-Hydroxy-2,2'-bipyrrole-5-methanol + NAD+ <=> 4-Hydroxy-2,2'-bipyrrole-5-carbaldehyde + NADH + H+ (R11669). Catalysed by 4-hydroxy-2,2'-bipyrrole-5-methanol dehydrogenase: LTV02_12835.
Uridine <=> alpha-D-Ribose 1-phosphate. Uridine + Orthophosphate <=> Uracil + alpha-D-Ribose 1-phosphate (R01876, EC 2.4.2.2). Catalysed by purine/pyrimidine-nucleoside phosphorylase: LTV02_06135.
D-Ribulose 1-phosphate <=> Glycerone phosphate. D-Ribulose 1-phosphate <=> Glycerone phosphate + Glycolaldehyde (R12696, EC 4.1.2.17). Catalysed by L-fuculose-phosphate aldolase: LTV02_00830.
2-Methoxy-6-all-trans-polyprenyl-1,4-benzoquinol <=> 5-Methoxy-2-methyl-3-(all-trans-polyprenyl)benzene-1,4-diol. S-Adenosyl-L-methionine + 2-Methoxy-6-all-trans-polyprenyl-1,4-benzoquinol <=> S-Adenosyl-L-homocysteine + 5-Methoxy-2-methyl-3-(all-trans-polyprenyl)benzene-1,4-diol (R09737, EC 2.1.1.201). Catalysed by demethylmenaquinone methyltransferase / 2-methoxy-6-polyprenyl-1,4-benzoquinol methylase: LTV02_24380.
UDP-glucose <=> UDP-glucuronate. UDP-glucose + H2O + 2 NAD+ <=> UDP-glucuronate + 2 NADH + 2 H+ (R00286, EC 1.1.1.22). Catalysed by UDPglucose 6-dehydrogenase: LTV02_28995.
D-Xylulose <=> D-Xylulose 5-phosphate. ATP + D-Xylulose <=> ADP + D-Xylulose 5-phosphate (R01639, EC 2.7.1.17). Catalysed by xylulokinase: LTV02_38540, xylB (LTV02_38560).
4-Methylbenzyl alcohol <=> p-Tolualdehyde. 4-Methylbenzyl alcohol + NAD+ <=> p-Tolualdehyde + NADH + H+ (R05282, EC 1.1.1.90). Catalysed by aryl-alcohol dehydrogenase: LTV02_25315.
2-Methylbenzyl alcohol <=> 2-Methylbenzaldehyde. 2-Methylbenzyl alcohol + NAD+ <=> 2-Methylbenzaldehyde + NADH + H+ (R05348, EC 1.1.1.90). Catalysed by aryl-alcohol dehydrogenase: LTV02_25315.
3-Methylbenzyl alcohol <=> 3-Methylbenzaldehyde. 3-Methylbenzyl alcohol + NAD+ <=> 3-Methylbenzaldehyde + NADH + H+ (R05347, EC 1.1.1.90). Catalysed by aryl-alcohol dehydrogenase: LTV02_25315.
2-(1,2-Epoxy-1,2-dihydrophenyl)acetyl-CoA <=> 2-Oxepin-2(3H)-ylideneacetyl-CoA (R09837, EC 5.3.3.18). Catalysed by 2-(1,2-epoxy-1,2-dihydrophenyl)acetyl-CoA isomerase: LTV02_31895.
3-Oxo-5,6-dehydrosuberyl-CoA <=> 5-Carboxy-2-pentenoyl-CoA. 3-Oxo-5,6-dehydrosuberyl-CoA + CoA <=> 5-Carboxy-2-pentenoyl-CoA + Acetyl-CoA (R09839, EC 2.3.1.223). Catalysed by 2-(1,2-epoxy-1,2-dihydrophenyl)acetyl-CoA isomerase: LTV02_31895.
5-Carboxy-2-pentenoyl-CoA <=> (3S)-3-Hydroxyadipyl-CoA. 5-Carboxy-2-pentenoyl-CoA + H2O <=> (3S)-3-Hydroxyadipyl-CoA (R06942, EC 4.2.1.17). Catalysed by enoyl-CoA hydratase: LTV02_00115, LTV02_04645, LTV02_25515; 3-hydroxyacyl-CoA dehydrogenase / enoyl-CoA hydratase / 3-hydroxybutyryl-CoA epimerase: LTV02_30160, LTV02_37545.
(3S)-3-Hydroxyadipyl-CoA <=> 3-Oxoadipyl-CoA. (3S)-3-Hydroxyadipyl-CoA + NAD+ <=> 3-Oxoadipyl-CoA + NADH + H+ (R06941, EC 1.1.1.157, 1.1.1.35). Catalysed by 3-hydroxybutyryl-CoA dehydrogenase: LTV02_17165, LTV02_24965, LTV02_36960; 3-hydroxyacyl-CoA dehydrogenase / enoyl-CoA hydratase / 3-hydroxybutyryl-CoA epimerase: LTV02_30160, LTV02_37545.
3-Oxoadipyl-CoA <=> Succinyl-CoA. Succinyl-CoA + Acetyl-CoA <=> CoA + 3-Oxoadipyl-CoA (R00829, EC 2.3.1.16). Catalysed by acetyl-CoA acyltransferase: LTV02_10525, LTV02_20180, LTV02_20575, LTV02_26210, LTV02_32420.
Oxaloacetate <=> L-Aspartate. L-Aspartate + 2-Oxoglutarate <=> Oxaloacetate + L-Glutamate (R00355, EC 2.6.1.1). Catalysed by aspartate aminotransferase: LTV02_36710.
Pyruvate <=> L-Alanine. L-Alanine + 2-Oxoglutarate <=> Pyruvate + L-Glutamate (R00258, EC 2.6.1.2). Catalysed by alanine-synthesizing transaminase: LTV02_04605, LTV02_32960.
Tetracenomycin A2 <=> Tetracenomycin C. Tetracenomycin A2 + 2 Oxygen + H2O + 2 NADPH + 2 H+ <=> Tetracenomycin C + 2 NADP+ + 2 H2O (R06704, EC 1.14.13.200). Catalysed by tetracenomycin A2 monooxygenase-dioxygenase: LTV02_15905.
Tetracenomycin B2 <=> 8-Demethyltetracenomycin C. Tetracenomycin B2 + 2 Oxygen + H2O + 2 NADPH + 2 H+ <=> 8-Demethyltetracenomycin C + 2 NADP+ + 2 H2O (R10954, EC 1.14.13.200). Catalysed by tetracenomycin A2 monooxygenase-dioxygenase: LTV02_15905.
5,10-Methylenetetrahydromethanopterin <=> 5-Methyl-5,6,7,8-tetrahydromethanopterin. 5,10-Methylenetetrahydromethanopterin + Reduced coenzyme F420 <=> 5-Methyl-5,6,7,8-tetrahydromethanopterin + Coenzyme F420 (R04464, EC 1.5.98.2). Catalysed by 5,10-methylenetetrahydromethanopterin reductase: LTV02_02545.
(6Z,9Z,12Z,15Z,18Z,21Z)-Tetracosahexaenoyl-CoA => (2E,6Z,9Z,12Z,15Z,18Z,21Z)-Tetracosaheptaenoyl-CoA. (6Z,9Z,12Z,15Z,18Z,21Z)-Tetracosahexaenoyl-CoA + Oxygen <=> (2E,6Z,9Z,12Z,15Z,18Z,21Z)-Tetracosaheptaenoyl-CoA + Hydrogen peroxide (R07934, EC 1.3.3.6). Catalysed by acyl-CoA oxidase: LTV02_08245, LTV02_14385.
(6Z,9Z,12Z,15Z,18Z)-Tetracosapentaenoyl-CoA => (2E,6Z,9Z,12Z,15Z,18Z)-Tetracosahexaenoyl-CoA. (6Z,9Z,12Z,15Z,18Z)-Tetracosapentaenoyl-CoA + Oxygen <=> (2E,6Z,9Z,12Z,15Z,18Z)-Tetracosahexaenoyl-CoA + Hydrogen peroxide (R07950, EC 1.3.3.6). Catalysed by acyl-CoA oxidase: LTV02_08245, LTV02_14385.
Anthraniloyl-CoA <=> 2-Methylquinolin-4-ol. Anthraniloyl-CoA + 2 Malonyl-CoA <=> 2-Methylquinolin-4-ol + 3 CO2 + 3 CoA (R12049, EC 2.3.1.-). Catalysed by acyl carrier protein: LTV02_00355, LTV02_07980, LTV02_08190, LTV02_10245, LTV02_18065, LTV02_18450.
Indoleglycerol phosphate <=> Indole. Indoleglycerol phosphate <=> Indole + D-Glyceraldehyde 3-phosphate (R02340, EC 4.2.1.20). Catalysed by tryptophan synthase alpha chain: trpA; tryptophan synthase beta chain: trpB.
D-4'-Phosphopantothenate <=> (R)-4'-Phosphopantothenoyl-L-cysteine. CTP + D-4'-Phosphopantothenate + L-Cysteine <=> CMP + Diphosphate + (R)-4'-Phosphopantothenoyl-L-cysteine (R04231, EC 6.3.2.5). Catalysed by phosphopantothenoylcysteine decarboxylase / phosphopantothenate---cysteine ligase: coaBC (LTV02_06760).
(R)-4'-Phosphopantothenoyl-L-cysteine <=> Pantetheine 4'-phosphate. (R)-4'-Phosphopantothenoyl-L-cysteine <=> Pantetheine 4'-phosphate + CO2 (R03269, EC 4.1.1.36). Catalysed by phosphopantothenoylcysteine decarboxylase / phosphopantothenate---cysteine ligase: coaBC.
Pantetheine 4'-phosphate <=> Dephospho-CoA. ATP + Pantetheine 4'-phosphate <=> Diphosphate + Dephospho-CoA (R03035, EC 2.7.7.3). Catalysed by pantetheine-phosphate adenylyltransferase: coaD (LTV02_01120).
Acetate <=> Acetyl-CoA. ATP + Acetate + CoA <=> AMP + Diphosphate + Acetyl-CoA (R00235, EC 6.2.1.1). Catalysed by acetyl-CoA synthetase: LTV02_19205, LTV02_23480, acs (LTV02_29585), acs (LTV02_34755).
5,10-Methylenetetrahydrofolate <=> 5-Methyltetrahydrofolate. 5-Methyltetrahydrofolate + NAD+ <=> 5,10-Methylenetetrahydrofolate + NADH + H+ (R07168, EC 1.5.1.54). Catalysed by methylenetetrahydrofolate reductase (NADH): LTV02_34425.
2-Oxo-3-hydroxy-4-phosphobutanoate <=> O-Phospho-4-hydroxy-L-threonine. O-Phospho-4-hydroxy-L-threonine + 2-Oxoglutarate <=> 2-Oxo-3-hydroxy-4-phosphobutanoate + L-Glutamate (R05085, EC 2.6.1.52). Catalysed by phosphoserine aminotransferase: serC.
Pyridoxine phosphate <=> Pyridoxal phosphate. Pyridoxine phosphate + Oxygen <=> Hydrogen peroxide + Pyridoxal phosphate (R00278, EC 1.4.3.5). Catalysed by pyridoxamine 5'-phosphate oxidase: pdxH (LTV02_27925).
L-4-Hydroxyphenylglycine + L-Arginine + L-Serine <=> Nocardicin G. 5 ATP + 3 L-4-Hydroxyphenylglycine + L-Arginine + L-Serine + H2O <=> 5 AMP + 5 Diphosphate + Nocardicin G + L-4-Hydroxyphenylglycyl-L-arginine (R10880). Catalysed by MbtH protein: LTV02_23875, LTV02_28520.
Thiamin monophosphate <=> Thiamine. Thiamin monophosphate + H2O <=> Thiamine + Orthophosphate (R02135, EC 3.1.3.100). Catalysed by ribosome biogenesis GTPase / thiamine phosphate phosphatase: rsgA (LTV02_20485), rsgA (LTV02_30555).
2-trans,6-trans-Farnesal <=> Farnesoic acid. 2-trans,6-trans-Farnesal + NAD+ + H2O <=> Farnesoic acid + NADH + H+ (R08146, EC 1.2.1.3). Catalysed by aldehyde dehydrogenase (NAD+): LTV02_08665, LTV02_23000, LTV02_29795, LTV02_32745.
Maleamate <=> Maleic acid. Maleic acid + Ammonia <=> Maleamate + H2O (R03540, EC 3.5.1.107). Catalysed by maleamate amidohydrolase: LTV02_12160.
Maleic acid <=> Fumarate (R01087, EC 5.2.1.1). Catalysed by maleate isomerase: LTV02_12550, LTV02_12555.
L-Threonine <=> 2-Oxobutanoate. L-Threonine <=> 2-Oxobutanoate + Ammonia (R00996, EC 4.3.1.19). Catalysed by threonine dehydratase: LTV02_04680, ilvA, LTV02_37975.
(Gal)1 (GlcNAc)2 (S)1 <=> (Gal)1 (GlcNAc)1 (S)1. G13074 + H2O <=> G01391 + N-Acetyl-D-glucosamine (R07809, EC 3.2.1.52). Catalysed by hexosaminidase: LTV02_23110.
(Gal)1 (GlcNAc)2 (S)2 <=> (Gal)1 (GlcNAc)1 (S)1. G13073 + H2O <=> G01391 + N-Acetyl-D-glucosamine 6-sulfate (R07810, EC 3.2.1.52). Catalysed by hexosaminidase: LTV02_23110.
